iJNP4SB_ME_simplified (SBGlab/PET2PHA): Transport, periplasmatic
Organism: Pseudomonas putida KT2440
7 reactions and 11 genes.
The model file names no subsystems; reactions are grouped by the subsystem or pathway that their identifiers have in BiGG, VMH, KEGG or MetaCyc, so a group may be only a fragment of its pathway.

reaction | equation | compartment | EC | gene rule | PMID
GLUt2pp: L glutamate transport via proton symport reversible periplasm | H [periplasm] + L_Glutamate [periplasm] => H [cytosol] + L_Glutamate [cytosol] | several | - | PP_0137 | -
MNabcpp: manganese transport via ABC system periplasm | ATP [cytosol] + H2O [cytosol] + Mn2 [periplasm] => ADP [cytosol] + H [cytosol] + Phosphate [cytosol] + Mn2 [cytosol] | several | - | PP_3801 and PP_3802 and PP_3803 | -
NAt3_1pp: sodium proton antiporter HNA is 11 periplasm | H [periplasm] + Sodium [cytosol] <=> H [cytosol] + Sodium [periplasm] | several | - | PP_1587 or PP_4974 | -
PACtex: Phenylacetic acid transport via outer membrane porin | Phenylacetic_acid [extracellular space] <=> Phenylacetic_acid [periplasm] | several | - | PP_3271 | -
PIt7pp: phosphate transport inout via three Na symporter periplasm | 3 Sodium [periplasm] + Phosphate [periplasm] => Phosphate [cytosol] + 3 Sodium [cytosol] | several | - | PP_0145 | - Closed in the default model.
PROt2pp: L proline transport in via proton symport periplam | H [periplasm] + L_Proline [periplasm] => H [cytosol] + L_Proline [cytosol] | several | - | PP_2914 or PP_5031 or PP_1059 | -
URIt2rpp: uridine transport in via proton symport reversible periplasm | H [periplasm] + Uridine [periplasm] <=> H [cytosol] + Uridine [cytosol] | several | - | - | -

Genes: PP_0137, PP_3801, PP_3802, PP_3803, PP_1587, PP_4974, PP_3271, PP_0145, PP_2914, PP_5031, PP_1059